2702.497 (emmamglass/bacterialvaginosis_interactions): Drug metabolism - other enzymes
Organism: Gardnerella vaginalis
5 reactions and 5 genes.
The model file names no subsystems; reactions are grouped by the subsystem or pathway that their identifiers have in BiGG, VMH, KEGG or MetaCyc, so a group may be only a fragment of its pathway.
The model names genes by KEGG entries, such as gva:HMPREF0424_1133. These are probably homologs, not this organism's own genes.

reaction | equation | compartment | EC | gene rule | PMID
6-Methylthiopurine 5'-Monophosphate Ribonucleotide:Diphosphate Phospho-D-Ribosyltransferase | 6-Methylmercaptopurine + PRPP ⇌ 6-Methylthioinosine-5'-monophosphate + PPi + H+ | cytosol | 2.4.2.8 | gva:HMPREF0424_1133 | -
6-Thioinosine 5'-Monophosphate:Diphosphate Phospho-D-Ribosyltransferase | Mercaptopurine + PRPP ⇌ 6-Thioinosine 5'-monophosphate + PPi + H+ | cytosol | 2.4.2.8 | gva:HMPREF0424_1133 | -
6-thioinosine 5'-monophosphate:NAD+ oxidoreductase | H2O + NAD + 6-Thioinosine 5'-monophosphate ⇌ 6-Thioxanthine 5'-monophosphate + NADH + H+ | cytosol | 1.1.1.205 | gvg:HMPREF0421_20943 or gva:HMPREF0424_0814 or gva:HMPREF0424_1082 | -
6-Thioxanthine 5'-Monophosphate:L-Glutamine Amido-Ligase (Amp-Forming) | 6-Thioxanthine 5'-monophosphate + H2O + ATP + L-Glutamine ⇌ 6-Thioguanosine monophosphate + PPi + AMP + L-Glutamate + 3 H+ | cytosol | 6.3.5.2 | gva:HMPREF0424_0626 | -
6-Thioguanosine Monophosphate:Diphosphate Phospho-D-Ribosyltransferase | Thioguanine + PRPP ⇌ PPi + H+ + 6-Thioguanosine monophosphate | cytosol | 2.4.2.8 | gva:HMPREF0424_1133 | -